AGORA2 Staphylococcus aureus M0294: Glycine, serine, alanine, and threonine metabolism
Organism: Staphylococcus aureus M0294
22 reactions and 23 genes.

1. aspartate kinase, irreversible (ASPKi)
   L-aspartate + ATP => 4-Phospho-L-aspartate + ADP  (cytosol)
   Genes: 1303781.3.2060.peg or 1303781.3.2124.peg

2. aspartate-semialdehyde dehydrogenase (ASAD), EC 1.2.1.11
   L-Aspartate 4-semialdehyde + Nicotinamide adenine dinucleotide phosphate + hydrogenphosphate <=> 4-Phospho-L-aspartate + proton + Nicotinamide adenine dinucleotide phosphate - reduced  (cytosol)
   Genes: 1303781.3.2125_2.peg

3. choline dehydrogenase (CHOLD), EC 1.1.1.-, 1.1.1.1
   Choline + Nicotinamide adenine dinucleotide => betaine aldehyde + proton + Nicotinamide adenine dinucleotide - reduced  (cytosol)
   Genes: I890_RS07515

4. betaine-aldehyde dehydrogenase (BETALDHx), EC 1.2.1.8
   betaine aldehyde + Water + Nicotinamide adenine dinucleotide => glycine betaine + 2 proton + Nicotinamide adenine dinucleotide - reduced  (cytosol)
   Genes: I890_RS07520

5. betaine-aldehyde dehydrogenase (BETALDHy), EC 1.2.1.8
   betaine aldehyde + Water + Nicotinamide adenine dinucleotide phosphate => glycine betaine + 2 proton + Nicotinamide adenine dinucleotide phosphate - reduced  (cytosol)
   Genes: I890_RS07520

6. glycerate dehydrogenase (GLYD), EC 1.1.1.29
   proton + 3-hydroxypyruvate + Nicotinamide adenine dinucleotide - reduced <=> D-glycerate + Nicotinamide adenine dinucleotide  (cytosol)
   Genes: I890_RS06010 or I890_RS12560

7. Glycerate dehydrogenase (NADP) (GLYDy), EC 1.1.1.79, 1.1.1.81
   proton + 3-hydroxypyruvate + Nicotinamide adenine dinucleotide phosphate - reduced <=> D-glycerate + Nicotinamide adenine dinucleotide phosphate  (cytosol)
   Genes: I890_RS06010 or I890_RS12560

8. homoserine dehydrogenase (NADH) (HSDx), EC 1.1.1.3
   L-homoserine + Nicotinamide adenine dinucleotide <=> L-Aspartate 4-semialdehyde + proton + Nicotinamide adenine dinucleotide - reduced  (cytosol)
   Genes: 1303781.3.2061.peg

9. homoserine dehydrogenase (NADPH) (HSDy), EC 1.1.1.3
   L-homoserine + Nicotinamide adenine dinucleotide phosphate <=> L-Aspartate 4-semialdehyde + proton + Nicotinamide adenine dinucleotide phosphate - reduced  (cytosol)
   Genes: 1303781.3.2061.peg

10. homoserine kinase (HSK), EC 2.7.1.39
   ATP + L-homoserine => ADP + proton + O-phosphonato-L-homoserine(2-)  (cytosol)
   Genes: 1303781.3.2063_6.peg

11. Threonine Synthase (THRS), EC 4.2.3.1
   Water + O-phosphonato-L-homoserine(2-) => hydrogenphosphate + L-threonine  (cytosol)
   Genes: 1303781.3.2062.peg

12. Threonine aldolase (THRAi)
   L-threonine => Acetaldehyde + Glycine  (cytosol)
   Genes: 1303781.3.2049.peg

13. glycine-cleavage complex (GCCa), EC 1.4.4.2
   Glycine + proton + Lipoylprotein => S-Aminomethyldihydrolipoylprotein + Carbon dioxide  (cytosol)
   Genes: I890_RS15800 or I890_RS15805

14. glycine cleavage complex (GCCb), EC 2.1.2.10
   S-Aminomethyldihydrolipoylprotein + 5,6,7,8-Tetrahydrofolate => Dihydrolipolprotein + 5,10-Methylenetetrahydrofolate + Ammonium  (cytosol)
   Genes: I890_RS15810 and I890_RS12075

15. glycine-cleavage complex (GCCc), EC 1.8.1.4
   Dihydrolipolprotein + Nicotinamide adenine dinucleotide => proton + Lipoylprotein + Nicotinamide adenine dinucleotide - reduced  (cytosol)
   Genes: (I890_RS12075 and unknown gene) or (I890_RS15800 and I890_RS15805 and I890_RS12075)

16. Glycine Hydroxymethyltransferase, Reversible (GHMT2r), EC 2.1.2.1
   L-serine + 5,6,7,8-Tetrahydrofolate <=> Glycine + Water + 5,10-Methylenetetrahydrofolate  (cytosol)
   Genes: 1303781.3.195.peg

17. glycine C-acetyltransferase irreversible (GLYATi)
   Acetyl-CoA + Glycine => L-2-amino-3-oxobutanoic acid + Coenzyme A  (cytosol)
   Genes: 1303781.3.1317_4.peg

18. L-threonine dehydrogenase (THRD), EC 1.1.1.103
   Nicotinamide adenine dinucleotide + L-threonine => L-2-amino-3-oxobutanoic acid + proton + Nicotinamide adenine dinucleotide - reduced  (cytosol)
   Genes: 1303781.3.1320.peg

19. L-Threonine Deaminase (THRD_L), EC 4.3.1.19
   L-threonine => 2-Oxobutanoate + Ammonium  (cytosol)
   Genes: 1303781.3.144_3.peg or 1303781.3.2168_2.peg

20. 3-Phospho-D-glycerateNAD+ 2-oxidoreductase (PGCDr), EC 1.1.1.95
   3-Phospho-D-glycerate + Nicotinamide adenine dinucleotide <=> 3-phosphonatooxypyruvate(3-) + proton + Nicotinamide adenine dinucleotide - reduced  (cytosol)
   Genes: I890_RS16680

21. Phosphoserine Transaminase (PSERT), EC 2.6.1.52
   3-phosphonatooxypyruvate(3-) + L-glutamate => 2-Oxoglutarate + O-Phospho-L-serine  (cytosol)
   Genes: 1303781.3.2509_3.peg

22. Phosphoserine Phosphatase (L-Serine) (PSP_L), EC 3.1.3.3
   Water + O-Phospho-L-serine => hydrogenphosphate + L-serine  (cytosol)
   Genes: 1303781.3.2511_4.peg